One subsystem of output_pathwaytools_LF82 (PaulineGHG/aucomana), a genome-scale metabolic model of an organism or community that the file does not name: 12 reactions and 4 genes.

1. trans-octadec-2-enoyl-[acyl-carrier-protein] reductase
   a (2E)-octadec-2-enoyl-[acp] + NADH + H+ → a stearoyl-[acp] + NAD+  (cytosol)
   Genes: LF82_0610

2. trans tetradec-2-enoyl-[acp] reductase
   a (2E)-tetradec-2-enoyl-[acp] + NADH + H+ → a myristoyl-[acp] + NAD+  (cytosol)
   Genes: LF82_0610

3. 3-oxo-palmitoyl-[acyl-carrier protein] synthase
   a myristoyl-[acp] + a malonyl-[acp] + H+ → a 3-oxohexadecanoyl-[acp] + CO2 + a soluble [acyl-carrier protein]  (cytosol)
   Genes: LF82_0605

4. trans hexadecenoyl-[acp] reductase
   a (2E)-hexadec-2-enoyl-[acp] + NADH + H+ → a palmitoyl-[acp] + NAD+  (cytosol)
   Genes: LF82_0610

5. 3-oxo-stearoyl-[acyl-carrier protein] synthase
   a palmitoyl-[acp] + a malonyl-[acp] + H+ → a 3-oxooctadecanoyl-[acp] + CO2 + a soluble [acyl-carrier protein]  (cytosol)
   Genes: LF82_0605

6. Trehalose-phosphatase
   6-O-α-mycolyl-trehalose 6-phosphate + H2O → α, α'-trehalose 6-α-mycolate + phosphate  (cytosol)
   Genes: LF82_1582

7. Trehalose-phosphatase
   6-O-cis-methoxy-mycolyl-trehalose 6-phosphate + H2O → trehalose-cis-methoxy-mono-mycolate + phosphate  (cytosol)
   Genes: LF82_1582

8. Trehalose-phosphatase
   6-O-trans-methoxy-mycolyl-trehalose 6-phosphate + H2O → trehalose-trans-methoxy-mono-mycolate + phosphate  (cytosol)
   Genes: LF82_1582

9. Trehalose-phosphatase
   6-O-cis-keto-mycolyl-trehalose 6-phosphate + H2O → trehalose-cis-keto-mono-mycolate + phosphate  (cytosol)
   Genes: LF82_1582

10. Trehalose-phosphatase
   6-O-trans-keto-mycolyl-trehalose 6-phosphate + H2O → trehalose-trans-keto-mono-mycolate + phosphate  (cytosol)
   Genes: LF82_1582

11. cis-cyclopropane-Δ19-37-hydroxy-38-methyl-C57:1-[acp] synthase
   S-adenosyl-L-methionine + a cis-delta19-37-methoxy-38-methyl-C57:1-[acp] → a cis-methoxy-C59-meroacyl-[acp] + S-adenosyl-L-homocysteine + H+  (cytosol)
   Genes: LF82_0286

12. cis-Δ21-39-hydroxy-40-methyl-C59:1-[acp] reductase
   S-adenosyl-L-methionine + a cis-delta21-39-oxo-40-methyl-C59:1-[acp] → S-adenosyl-L-homocysteine + H+ + a cis-keto-C60-meroacyl-[acp]  (cytosol)
   Genes: LF82_0286

Genes: LF82_0605, LF82_0610, LF82_1582, LF82_0286

Subsystem: mycolate biosynthesis